Ubiquinone and other terpenoid-quinone biosynthesis in an organism or community that the file does not name
Subsystem of FNEB6-bin-4_model_KBase_model (celawson87/reverseEcology), a genome-scale metabolic model of an organism or community that the file does not name. It holds 7 reactions and 10 genes.
The model file names no subsystems; reactions are grouped by the subsystem or pathway that their identifiers have in BiGG, VMH, KEGG or MetaCyc, so a group may be only a fragment of its pathway.

1. L-Tyrosine:2-oxoglutarate aminotransferase, EC 2.6.1.1, 2.6.1.5, 2.6.1.57
   2-Oxoglutarate + L-Tyrosine ⇌ L-Glutamate + p-hydroxyphenylpyruvate  (cytosol_0)
   Genes: ((FNEB6-bin-4.genome.CDS.4380 or FNEB6-bin-4.genome.CDS.3765)) or ((FNEB6-bin-4.genome.CDS.3835) and (FNEB6-bin-4.genome.CDS.2927))

2. rxn03394, EC 1.14.13.-
   NADPH + O2 + H+ + 2-Octaprenylphenol → H2O + NADP + 2-Octaprenyl-6-hydroxyphenol  (cytosol_0)
   Genes: FNEB6-bin-4.genome.CDS.3390

3. Chorismate hydroxymutase, EC 5.4.4.2, 5.4.99.6
   Chorismate ⇌ Isochorismate  (cytosol_0)
   Genes: ((FNEB6-bin-4.genome.CDS.3793)) or ((FNEB6-bin-4.genome.CDS.3793)) or ((FNEB6-bin-4.genome.CDS.3793))

4. 2 succinyl 5 enolpyruvyl 6 hydroxy 3 cyclohexene 1 carboxylate synthase, EC 2.2.1.9
   2-Oxoglutarate + H+ + Isochorismate → CO2 + 2-Succinyl-5-enolpyruvyl-6-hydroxy-3-cyclohexene-1-carboxylate  (cytosol_0)
   Genes: FNEB6-bin-4.genome.CDS.1157

5. 1R 6R 6 hydroxy 2 succinylcyclohexa 2 4 diene 1 carboxylate hydrolyase 2 succinylbenzoate forming, EC 4.2.1.113
   SHCHC → H2O + Succinylbenzoate  (cytosol_0)
   Genes: FNEB6-bin-4.genome.CDS.3802

6. O-Succinylbenzoate:CoA ligase (AMP-forming), EC 6.2.1.26
   ATP + CoA + Succinylbenzoate → PPi + AMP + H+ + Succinylbenzoyl-CoA  (cytosol_0)
   Genes: FNEB6-bin-4.genome.CDS.3798

7. 4 2 carboxyphenyl 4 oxobutanoyl CoA dehydratase cyclizing, EC 4.1.3.36
   H+ + Succinylbenzoyl-CoA → H2O + 1,4-Dihydroxy-2-naphthoyl-CoA  (cytosol_0)
   Genes: FNEB6-bin-4.genome.CDS.3801